One subsystem of AGORA2 Bacteroides vulgatus ERR1022411, a genome-scale metabolic model of Bacteroides vulgatus ERR1022411, version 2.01: 16 reactions and 14 genes.

reaction | equation | compartment | EC | gene rule | PMID
aconitase (half-reaction A, Citrate hydro-lyase) | Citrate <=> cis-Aconitate + H2O | cytosol | 4.2.1.3 | unknown gene and ERR1022411.contigs.RAST.CDS.923 | -
aconitase (half-reaction B, Isocitrate hydro-lyase) | cis-Aconitate + H2O <=> Isocitrate | cytosol | 4.2.1.3 | ERR1022411.contigs.RAST.CDS.923 and unknown gene | -
isocitrate dehydrogenase NAD | Isocitrate + NAD+ <=> 2-Oxoglutarate + CO2 + NADH | cytosol | 1.1.1.41 | - | -
isocitrate dehydrogenase (NADP) | Isocitrate + NADP+ <=> 2-Oxoglutarate + CO2 + NADPH | cytosol | 1.1.1.42 | - | -
2-oxoglutarate synthase (rev) | CO2 + Reduced ferredoxin + Succinyl-CoA <=> 2-Oxoglutarate + CoA + Oxidized ferredoxin + H+ | cytosol | 1.2.7.3 | (ERR1022411.contigs.RAST.CDS.2455 or ERR1022411.contigs.RAST.CDS.2638) or ERR1022411.contigs.RAST.CDS.2641 or (ERR1022411.contigs.RAST.CDS.2640 or ERR1022411.contigs.RAST.CDS.2456) or ERR1022411.contigs.RAST.CDS.2637 | -
Oxaloacetate synthase, reversible | Citrate + CoA + H+ <=> Acetyl-CoA + H2O + Oxaloacetate | cytosol | 2.3.3.1, 2.3.3.3, 4.1.3.7 | ERR1022411.contigs.RAST.CDS.921 | -
Malate Dehydrogenase | L-malate + NAD+ <=> H+ + NADH + Oxaloacetate | cytosol | 1.1.1.299, 1.1.1.37 | ERR1022411.contigs.RAST.CDS.3532 or ERR1022411.contigs.RAST.CDS.3409 | -
phosphoenolpyruvate carboxykinase | ATP + Oxaloacetate <=> ADP + CO2 + Phosphoenolpyruvate | cytosol | 4.1.1.49 | ERR1022411.contigs.RAST.CDS.3185 | -
succinate dehyrdogenase | FADH2 + Ubiquinone-8 <=> FAD + Ubiquinol-8 | cytosol | 1.3.99.1 | ERR1022411.contigs.RAST.CDS.4623 and ERR1022411.contigs.RAST.CDS.4622 | -
fumarate reductase | Fumarate + Menaquinol 8 => Menaquinone 8 + Succinate | cytosol | 1.3.99.1 | ERR1022411.contigs.RAST.CDS.4622 or (ERR1022411.contigs.RAST.CDS.4622 and ERR1022411.contigs.RAST.CDS.4623) | -
succinate dehydrogenase | FAD + Succinate <=> FADH2 + Fumarate | cytosol | 1.3.5.2 | ERR1022411.contigs.RAST.CDS.4623 and unknown gene and ERR1022411.contigs.RAST.CDS.4622 | -
fumarate reductase | 2-Demethylmenaquinol 8 + Fumarate => 2-Demethylmenaquinone 8 + Succinate | cytosol | 1.3.99.1 | ERR1022411.contigs.RAST.CDS.4622 or (ERR1022411.contigs.RAST.CDS.4622 and ERR1022411.contigs.RAST.CDS.4623) | -
succinate dehydrogenase (irreversible) | Ubiquinone-8 + Succinate => Fumarate + Ubiquinol-8 | cytosol | 1.3.5.2 | ERR1022411.contigs.RAST.CDS.4622 or (ERR1022411.contigs.RAST.CDS.4623 and ERR1022411.contigs.RAST.CDS.4622) | -
fumarate reductase | Fumarate + Ubiquinol-8 => Ubiquinone-8 + Succinate | cytosol | 1.3.99.1 | - | -
succinyl-CoA synthetase (ADP-forming) | ATP + CoA + Succinate <=> ADP + phosphate + Succinyl-CoA | cytosol | 6.2.1.5 | - | -
Fumarase | Fumarate + H2O <=> L-malate | cytosol | 4.2.1.2 | ERR1022411.contigs.RAST.CDS.1530 | -

Genes: ERR1022411.contigs.RAST.CDS.923, ERR1022411.contigs.RAST.CDS.4622, ERR1022411.contigs.RAST.CDS.4623, ERR1022411.contigs.RAST.CDS.1530, ERR1022411.contigs.RAST.CDS.3532, ERR1022411.contigs.RAST.CDS.3409, ERR1022411.contigs.RAST.CDS.921, ERR1022411.contigs.RAST.CDS.2455, ERR1022411.contigs.RAST.CDS.2638, ERR1022411.contigs.RAST.CDS.2641, ERR1022411.contigs.RAST.CDS.2640, ERR1022411.contigs.RAST.CDS.2456, ERR1022411.contigs.RAST.CDS.2637, ERR1022411.contigs.RAST.CDS.3185

Subsystem: Citric acid cycle